Maribacter_algarum (AuReMe/HoloInteract): chorismate biosynthesis from 3-dehydroquinate
Organism: Maribacter algarum (ex Zhang et al. 2020)
4 reactions and 4 genes.

- shikimate 3-phosphate + phosphoenolpyruvate <=> phosphate + 5-enolpyruvoyl-shikimate 3-phosphate in the cytosol. 3-phosphoshikimate 1-carboxyvinyltransferase, encoded by FEE95_RS16540.
- 5-enolpyruvoyl-shikimate 3-phosphate => chorismate + phosphate in the cytosol. chorismate synthase, encoded by FEE95_RS12150.
- 3-dehydroquinate <=> H2O + 3-dehydroshikimate in the cytosol. type II 3-dehydroquinate dehydratase, encoded by FEE95_RS14820.
- H+ + 3-dehydroshikimate + NADPH => shikimate + NADP+ in the cytosol. shikimate dehydrogenase, encoded by FEE95_RS18675.

Genes: FEE95_RS16540, FEE95_RS14820, FEE95_RS12150, FEE95_RS18675